One subsystem of SRR9275259.asm1 (Gibbons-Lab/2021_microbiome_course_data), a genome-scale metabolic model of an organism or community that the file does not name: 21 reactions and 17 genes.
The model file names no subsystems; reactions are grouped by the subsystem or pathway that their identifiers have in BiGG, VMH, KEGG or MetaCyc, so a group may be only a fragment of its pathway.

- (S)-3-Hydroxyisobutyryl-CoA + H2O → 3-Hydroxy-2-methylpropanoate + CoA + H+ in the cytosol. 3-hydroxyisobutyryl-CoA hydrolase (EC 3.1.2.4), no gene assigned.
- 2 Isobutyryl-CoA + O2 → 2 2-Methylprop-2-enoyl-CoA + 2 H2O in the cytosol. Acyl CoA dehydrogenase  isobutyryl CoA (EC 1.3.99.2), no gene assigned.
- (R)-2,3-Dihydroxy-3-methylbutanoate → 3-Methyl-2-oxobutanoate + H2O in the cytosol. Dihydroxy-acid dehydratase (2,3-dihydroxy-3-methylbutanoate) (EC 4.2.1.9), encoded by k141_1464_238.
- 3-Methyl-2-oxobutanoate + Acetyl-CoA + H2O → 3-Carboxy-3-hydroxy-4-methylpentanoate + CoA + H+ in the cytosol. 2-isopropylmalate synthase (EC 2.3.3.13), encoded by k141_1617_96.
- 2-Isopropylmaleate + H2O ⇌ 3-Carboxy-3-hydroxy-4-methylpentanoate in the cytosol. 2-isopropylmalate hydratase (EC 4.2.1.33), encoded by k141_598_25 or k141_598_26 or (k141_598_25 and k141_598_26).
- 2-Oxoglutarate + L-Valine ⇌ 3-Methyl-2-oxobutanoate + L-Glutamate in the cytosol. Valine transaminase (EC 2.6.1.42, 2.6.1.6), encoded by k141_860_34.
- 3-Methyl-2-oxobutanoate + L-Alanine ⇌ Pyruvate + L-Valine in the cytosol. Valine-pyruvate aminotransferase (EC 2.6.1.66), encoded by k141_1464_61.
- 2-Oxobutanoate + H+ + Pyruvate → (S)-2-Aceto-2-hydroxybutanoate + CO2 in the cytosol. 2-aceto-2-hydroxybutanoate synthase (EC 2.2.1.6), encoded by k141_598_155 or k141_598_156 or (k141_598_155 and k141_598_156).
- (S)-2-Aceto-2-hydroxybutanoate + H+ + NADPH ⇌ (R)-2,3-Dihydroxy-3-methylpentanoate + NADP+ in the cytosol. Ketol-acid reductoisomerase (2-Acetolactate) (EC 1.1.1.86), encoded by k141_199_17 or k141_76_64 or k141_868_1.
- (R)-2,3-Dihydroxy-3-methylpentanoate → (S)-3-Methyl-2-oxopentanoate + H2O in the cytosol. Dihydroxy-acid dehydratase (2,3-dihydroxy-3-methylpentanoate) (EC 4.2.1.9), encoded by k141_1464_238.
- 2-Oxoglutarate + L-Isoleucine ⇌ (S)-3-Methyl-2-oxopentanoate + L-Glutamate in the cytosol. Isoleucine transaminase (EC 2.6.1.42), encoded by k141_860_34.
- 2-Oxoglutarate + L-Leucine ⇌ 4-Methyl-2-oxopentanoate + L-Glutamate in the cytosol. Leucine transaminase (EC 2.6.1.42, 2.6.1.6, 2.6.1.67), encoded by k141_860_34.
- H+ + 2 Pyruvate → (S)-2-Acetolactate + CO2 in the cytosol. Acetolactate synthase (EC 2.2.1.6), encoded by k141_598_155 or k141_598_156 or (k141_598_155 and k141_598_156).
- (R)-2,3-Dihydroxy-3-methylbutanoate + NADP+ ⇌ (S)-2-Acetolactate + H+ + NADPH in the cytosol. Ketol-acid reductoisomerase (2,3-dihydroxy-3-methylbutanoate) (EC 1.1.1.383, 1.1.1.86), encoded by k141_199_17 or k141_76_64 or k141_868_1.
- 2 methylbutyraldehyde + NADH ⇌ H+ + Isobutanol + NAD+ in the cytosol. IBHH, encoded by k141_1527_97 or k141_183_76.
- 3-Carboxy-2-hydroxy-4-methylpentanoate + NAD+ → 3-Carboxy-4-methyl-2-oxopentanoate + H+ + NADH in the cytosol. 3-isopropylmalate dehydrogenase (EC 1.1.1.85), encoded by k141_1464_15.
- 3-Carboxy-4-methyl-2-oxopentanoate + H+ → 4-Methyl-2-oxopentanoate + CO2 in the cytosol. 2-Oxo-4-methyl-3-carboxypentanoate decarboxylation (EC 1.1.1.85), encoded by k141_1464_15 (can also be spontaneous).
- 3-Carboxy-2-hydroxy-4-methylpentanoate ⇌ 2-Isopropylmaleate + H2O in the cytosol. 3-isopropylmalate dehydratase (EC 4.2.1.33), encoded by k141_598_25 or k141_598_26 or (k141_598_25 and k141_598_26).
- 2-Methyl-3-oxopropanoate + CoA + NAD+ → CO2 + NADH + Propanoyl-CoA in the cytosol. Methylmalonate semialdehyde dehydrogenase (EC 1.2.1.27), no gene assigned.
- L-Threonine → 2-Oxobutanoate + Ammonium in the cytosol. L-threonine deaminase (EC 4.3.1.19), encoded by k141_1464_336 or k141_277_93 or k141_300_2 or k141_598_155 or k141_598_156.
- 2-Oxobutanoate + Hydroxy ethyl Thiamin diphosphate → (S)-2-Aceto-2-hydroxybutanoate + Thiamine diphosphate in the cytosol. Isoleucine biosynthesi step i, encoded by k141_598_155 or (k141_598_155 and k141_598_156).

Subsystem: Valine, leucine, and isoleucine metabolism